839.0 (lanl/friendlyNets): Reactions with no subsystem (part 2 of 2)
Organism: Xylanibacter ruminicola
198 reactions and 177 genes.

100. guanylate kinase (GMP:dATP)
   H+ + dATP + GMP <=> GDP + dADP  (cytosol)
   Genes: QVJ79723.1

101. RNA transcription
   => RNA transcription  (cytosol)
   Genes: (QVJ80073.1 or QVJ80072.1) and QVJ79940.1 and QVJ79712.1 and (QVJ81286.1 or QVJ80889.1 or QVJ81102.1 or QVJ80355.1 or QVJ81636.1) and QVJ80121.1 and (QVJ80073.1 or QVJ80072.1) and QVJ79881.1

102. 3-hydroxyacyl-[acyl-carrier-protein] dehydratase (n-C12:1), EC 4.2.1.61
   (R)-3-hydroxy-cis-dodec-5-enoyl-[acyl-carrier protein] <=> trans-3-cis-5-dodecenoyl-[acyl-carrier protein] + H2O  (cytosol)
   Genes: QVJ82182.1

103. murein D,D-carboxypeptidase (murein5p4p) (periplasm), EC 3.4.16.4
   two linked disacharide pentapeptide and tetrapeptide murein units (uncrosslinked, middle of chain) + H2O <=> D-Alanine + two linked disacharide tetrapeptide murein units (uncrosslinked, middle of chain)  (cytosol)
   Genes: QVJ81128.1 or QVJ80189.1

104. UDP-N-acetylmuramoyl-L-alanyl-D-gamma-glutamyl-meso-2,6-diaminopimelate-D-alanine L,D-carboxypeptidase
   UDP-N-acetylmuramoyl-L-alanyl-D-gamma-glutamyl-meso-2,6-diaminopimelate-D-alanine + H2O <=> UDP-N-acetylmuramoyl-L-alanyl-D-gamma-glutamyl-meso-2-6-diaminopimelate + D-Alanine  (cytosol)
   Genes: QVJ80130.1 or QVJ79763.1

105. murein D,D-carboxypeptidase (murein5px4p) (periplasm), EC 3.4.16.4
   two disacharide linked murein units, pentapeptide crosslinked tetrapeptide (A2pm->D-ala) (middle of chain) + H2O <=> D-Alanine + two disacharide linked murein units, tetrapeptide corsslinked tetrapeptide (A2pm->D-ala) (middle of chain)  (cytosol)
   Genes: QVJ81128.1 or QVJ80189.1

106. murein D,D-endopeptidase (murein4px4p) (periplasm)
   two disacharide linked murein units, tetrapeptide corsslinked tetrapeptide (A2pm->D-ala) (middle of chain) + H2O <=> two linked disacharide tetrapeptide murein units (uncrosslinked, middle of chain)  (cytosol)
   Genes: QVJ81128.1 or QVJ80189.1

107. CDP-diacylglycerol synthetase (n-C12:0), EC 2.7.7.41
   1,2-didodecanoyl-sn-glycerol 3-phosphate + CTP => CDP-1,2-didodecanoylglycerol + PPi + H+  (cytosol)
   Genes: QVJ81927.1

108. 7-methyl-3-oxo-octanoyl-ACP:NADP+ oxidoreductase, EC 1.1.1.0
   7-methyl-3-oxo-octanoyl-ACP + NADPH + H+ <=> NADP + 7-methyl-3-hydroxy-octanoyl-ACP  (cytosol)
   Genes: QVJ81875.1

109. 7-methyl-3-hydroxy-octanoyl-ACP hydro-lyase, EC 4.2.1.0
   7-methyl-3-hydroxy-octanoyl-ACP <=> 7-methyl-trans-oct-2-enoyl-ACP + H2O  (cytosol)
   Genes: QVJ82182.1

110. aldehyde dehydrogenase (aminoacetaldehyde, NAD)
   Aminoacetaldehyde + H2O + NAD => NADH + Glycine + 2 H+  (cytosol)
   Genes: QVJ79698.1

111. Acetyl-CoA:maltose O-acetyltransferase, EC 2.3.1.79
   Acetyl-CoA + Maltose => Acetyl-maltose + CoA  (cytosol)
   Genes: QVJ81520.1 or QVJ81519.1

112. aminopeptidase, EC 3.4.13.18
   Ala-Leu + H2O => L-Leucine + L-Alanine  (cytosol)
   Genes: QVJ80115.1 or QVJ81316.1 or QVJ79609.1

113. FACOAL170(anteiso), EC 6.2.1.3
   fa12 + ATP + CoA => fa12coa + PPi + AMP  (cytosol)
   Genes: QVJ80807.1 or QVJ82195.1 or QVJ79777.1 or QVJ80806.1

114. Protein biosynthesis
   => Protein biosynthesis  (cytosol)
   Genes: QVJ81193.1 or QVJ81745.1 or QVJ80068.1 or QVJ80071.1 or (QVJ81215.1 and QVJ80457.1 and QVJ79735.1 and QVJ81440.1 and QVJ82068.1 and QVJ80070.1 and QVJ80097.1 and QVJ81363.1 and QVJ80112.1 and QVJ80110.1 and QVJ79630.1 and QVJ80062.1 and QVJ80107.1 and QVJ81461.1 and QVJ82188.1 and QVJ80118.1 and QVJ79631.1 and QVJ80678.1 and QVJ80101.1 and QVJ81993.1 and QVJ81462.1 and QVJ80098.1 and QVJ80077.1 and QVJ79632.1 and QVJ80094.1 and QVJ80702.1 and QVJ79938.1 and QVJ79852.1 and QVJ80104.1 and QVJ79999.1 and QVJ81439.1 and QVJ81491.1 and QVJ80096.1 and QVJ80106.1 and QVJ81070.1 and QVJ80113.1 and QVJ80248.1 and QVJ80095.1 and QVJ79743.1 and QVJ81312.1 and QVJ81981.1 and QVJ80100.1 and QVJ81759.1 and QVJ79902.1 and QVJ80103.1 and QVJ80606.1 and QVJ80069.1 and QVJ80109.1 and QVJ81919.1 and QVJ80108.1 and QVJ81441.1 and QVJ80117.1 and QVJ80075.1 and QVJ81121.1 and QVJ81854.1 and QVJ80111.1 and QVJ80122.1 and QVJ80120.1 and QVJ80057.1 and QVJ80769.1 and QVJ81313.1 and QVJ80074.1 and QVJ81474.1 and QVJ80119.1 and QVJ80099.1 and QVJ81364.1 and QVJ80102.1 and QVJ81362.1 and QVJ80105.1)

115. 14-methyl-3-oxo-pentadecanoyl-ACP:NADP+ oxidoreductase, EC 1.1.1.0
   14-methyl-3-oxo-pentadecanoyl-ACP + NADPH + H+ <=> 14-methyl-3-hydroxy-pentadecanoyl-ACP + NADP  (cytosol)
   Genes: QVJ81875.1

116. dTDP-6-deoxy-L-mannose:NADP+ 4-oxidoreductase, EC 1.1.1.133
   GDP-L-rhamnose + NADP <=> GDP-4-oxo-L-rhamnose + NADPH + H+  (cytosol)
   Genes: QVJ81754.1

117. 6-methyl-3-oxo-octanoyl-ACP:NADP+ oxidoreductase, EC 1.1.1.0
   6-methyl-3-oxo-octanoyl-ACP + NADPH + H+ <=> 6-methyl-3-hydroxy-octanoyl-ACP + NADP  (cytosol)
   Genes: QVJ81875.1

118. aldehyde dehydrogenase (glyoxylate, NAD)
   Glyoxalate + H2O + NAD <=> Oxalate + NADH + 2 H+  (cytosol)
   Genes: QVJ79698.1

119. CDP-diacylglycerol synthetase (n-C16:1), EC 2.7.7.41
   1,2-dihexadec-9-enoyl-sn-glycerol 3-phosphate + CTP => PPi + H+ + CDP-1,2-dihexadec-9-enoylglycerol  (cytosol)
   Genes: QVJ81927.1

120. anteisopentadecanoyl-phosphatidate cytidylyltransferase, EC 2.7.7.41
   1,2-dianteisopentadecanoyl-sn-glycerol 3-phosphate + CTP => PPi + H+ + CDP-1,2-dianteisopentadecanoylglycerol  (cytosol)
   Genes: QVJ81927.1

121. 12-methyl-3-oxo-tetra-decanoyl-ACP:NADP+ oxidoreductase, EC 1.1.1.0
   12-methyl-3-oxo-tetra-decanoyl-ACP + NADPH + H+ <=> 12-methyl-3-hydroxy-tetra-decanoyl-ACP + NADP  (cytosol)
   Genes: QVJ81875.1

122. 14-methyl-3-oxo-hexa-decanoyl-ACP:NADP+ oxidoreductase, EC 1.1.1.0
   14-methyl-3-oxo-hexa-decanoyl-ACP + NADPH + H+ <=> NADP + 14-methyl-3-hydroxy-hexa-decanoyl-ACP  (cytosol)
   Genes: QVJ81875.1

123. 14-methyl-3-hydroxy-hexa-decanoyl-ACP hydro-lyase, EC 4.2.1.0
   14-methyl-3-hydroxy-hexa-decanoyl-ACP <=> 14-methyl-trans-hexa-dec-2-enoyl-ACP + H2O  (cytosol)
   Genes: QVJ82182.1

124. fatty-acid--CoA ligase (hexadecenoate), peroxisomal
   ATP + CoA + hexadecenoate => Hexadecenoyl-CoA + PPi + AMP  (cytosol)
   Genes: QVJ80807.1 or QVJ82195.1 or QVJ79777.1 or QVJ80806.1

125. 1-Deoxy-D-xylulose kinase, EC 2.7.1.-
   1-Deoxy-D-xylulose + ATP => ADP + H+ + 1-deoxy-D-xylulose5-phosphate  (cytosol)
   Genes: QVJ80737.1

126. 11-methyl-3-oxo-dodecanoyl-ACP:NADP+ oxidoreductase, EC 1.1.1.0
   11-methyl-3-oxo-dodecanoyl-ACP + NADPH + H+ <=> NADP + 11-methyl-3-hydroxy-dodecanoyl-ACP  (cytosol)
   Genes: QVJ81875.1

127. 11-methyl-3-hydroxy-dodecanoyl-ACP hydro-lyase, EC 4.2.1.0
   11-methyl-3-hydroxy-dodecanoyl-ACP <=> 11-methyl-trans-dodec-2-enoyl-ACP + H2O  (cytosol)
   Genes: QVJ82182.1

128. 15-methyl-3-oxo-hexa-decanoyl-ACP:NADP+ oxidoreductase, EC 1.1.1.0
   15-methyl-3-oxo-hexa-decanoyl-ACP + NADPH + H+ <=> NADP + 15-methyl-3-hydroxy-hexa-decanoyl-ACP  (cytosol)
   Genes: QVJ81875.1

129. 15-methyl-3-hydroxy-hexa-decanoyl-ACP hydro-lyase, EC 4.2.1.0
   15-methyl-3-hydroxy-hexa-decanoyl-ACP <=> 15-methyl-trans-hexa-dec-2-enoyl-ACP + H2O  (cytosol)
   Genes: QVJ82182.1

130. ATP:D-fructose 6-phosphotransferase, EC 2.7.1.1, 2.7.1.4
   D-Fructose + ATP => ADP + H+ + D-fructose-6-phosphate  (cytosol)
   Genes: QVJ79958.1 or QVJ79628.1

131. 1-octadec-7-enoyl-sn-glycerol 3-phosphate O-acyltransferase (n-C18:1), EC 2.3.1.51
   Octadecenoyl-ACP + 1-octadec-11-enoyl-sn-glycerol 3-phosphate + H+ => 1,2-dioctadec-11-enoyl-sn-glycerol 3-phosphate + ACP  (cytosol)
   Genes: QVJ80532.1

132. CDP-diacylglycerol synthetase (n-C18:1), EC 2.7.7.41
   CTP + 1,2-dioctadec-11-enoyl-sn-glycerol 3-phosphate => CDP-1,2-dioctadec-11-enoylglycerol + PPi + H+  (cytosol)
   Genes: QVJ81927.1

133. anteisoheptadecanoyl-phosphatidate cytidylyltransferase, EC 2.7.7.41
   1,2-dianteisoheptadecanoyl-sn-glycerol 3-phosphate + CTP => PPi + H+ + CDP-1,2-dianteisoheptadecanoylglycerol  (cytosol)
   Genes: QVJ81927.1

134. 3-hydroxyacyl-[acyl-carrier-protein] dehydratase (n-C18:0), EC 4.2.1.61
   R-3-Hydroxyoctadecanoyl-acyl-carrierprotein- <=> trans-octadec-2-enoyl-[acyl-carrier protein] + H2O  (cytosol)
   Genes: QVJ82182.1

135. teichuronic acid (n=45), unlinked, GalNAc-GlcA repeated
   45 UDP-N-acetyl-D-galactosamine + 45 UDPglucuronate <=> teichuronic acid (GlcA + GalNac, 45 repeating unit) + 45 UDP + 45 UMP  (cytosol)
   Genes: QVJ80733.1

136. 3-Oxooctodecanoyl-ACP:malonyl-[acyl-carrier-protein] C-acyltransferase (decarboxylating), EC 2.3.1.0
   hexadecanoyl-acp + Malonyl-acyl-carrierprotein- => CO2 + ACP + 3-Oxooctodecanoyl-ACP  (cytosol)
   Genes: QVJ79711.1

137. 3-Hydroxyoctodecanoyl-ACP:NADP+ oxidoreductase, EC 1.1.1.0
   3-Oxooctodecanoyl-ACP + NADPH + H+ <=> 3-Hydroxyoctodecanoyl-ACP + NADP  (cytosol)
   Genes: QVJ81875.1 or QVJ81700.1 or QVJ81500.1

138. trans-Octodec-2-enoyl-ACP hydro-lyase, EC 4.2.1.0
   3-Hydroxyoctodecanoyl-ACP <=> trans-Octodec-2-enoyl-ACP + H2O  (cytosol)
   Genes: QVJ82182.1

139. isopentadecanoyl-lipoteichoic acid synthesis (n=24), linked, N-acetylglucosamine substituted, EC 2.7.8.-
   Isopentadecanoyllipoteichoic acid (n=24), linked, unsubstituted + 24 UDP-N-acetylglucosamine <=> Isopentadecanoyllipoteichoic acid (n=24), linked, N-acetyl-D-glucosamine + 24 UDP  (cytosol)
   Genes: QVJ80419.1

140. 9-methyl-3-oxo-decanoyl-ACP:NADP+ oxidoreductase, EC 1.1.1.0
   9-methyl-3-oxo-decanoyl-ACP + NADPH + H+ <=> 9-methyl-3-hydroxy-decanoyl-ACP + NADP  (cytosol)
   Genes: QVJ81875.1

141. FACOAL140(ISO), EC 6.2.1.3
   fa1 + ATP + CoA => fa1coa + PPi + AMP  (cytosol)
   Genes: QVJ80807.1 or QVJ82195.1 or QVJ79777.1 or QVJ80806.1

142. CDP-diacylglycerol synthetase (n-C16:0), EC 2.7.7.41
   1,2-dihexadecanoyl-sn-glycerol 3-phosphate + CTP => CDP-1,2-dihexadecanoylglycerol + PPi + H+  (cytosol)
   Genes: QVJ81927.1

143. Glycerone phosphate phosphohydrolase (alkaline optimum), EC 3.1.3.1, 3.1.3.2
   H2O + Glycerone-phosphate => Glycerone + Phosphate  (cytosol)
   Genes: QVJ80427.1 or QVJ81161.1

144. FACOAL170(ISO), EC 6.2.1.3
   fa11 + ATP + CoA => fa11coa + PPi + AMP  (cytosol)
   Genes: QVJ80807.1 or QVJ82195.1 or QVJ79777.1 or QVJ80806.1

145. stearoyl-lipoteichoic acid synthesis (n=24), linked, N-acetylglucosamine substituted, EC 2.7.8.-
   Stearoyllipoteichoic acid (n=24), linked, unsubstituted + 24 UDP-N-acetylglucosamine <=> Stearoyllipoteichoic acid (n=24), linked, N-acetyl-D-glucosamine + 24 UDP  (cytosol)
   Genes: QVJ80419.1

146. FACOAL150(ISO), EC 6.2.1.3
   fa3 + ATP + CoA => fa3coa + PPi + AMP  (cytosol)
   Genes: QVJ80807.1 or QVJ82195.1 or QVJ79777.1 or QVJ80806.1

147. isopentadecanoyl-phosphatidate cytidylyltransferase, EC 2.7.7.41
   1,2-diisopentadecanoyl-sn-glycerol 3-phosphate + CTP => PPi + H+ + CDP-1,2-diisopentadecanoylglycerol  (cytosol)
   Genes: QVJ81927.1

148. Dihydrolipoamide:NAD+ oxidoreductase, EC 1.8.1.4
   Dihydrolipoamide + NAD <=> Lipoamide + NADH + H+  (cytosol)
   Genes: QVJ80165.1

149. isohexadecanoyl-lipoteichoic acid synthesis (n=24), linked, N-acetylglucosamine substituted, EC 2.7.8.-
   Isohexadecanoyllipoteichoic acid (n=24), linked, unsubstituted + 24 UDP-N-acetylglucosamine <=> Isohexadecanoyllipoteichoic acid (n=24), linked, N-acetyl-D-glucosamine + 24 UDP  (cytosol)
   Genes: QVJ80419.1

150. murein D,D-endopeptidase (murein4px4px4p) (periplasm)
   three disacharide linked murein units (tetrapeptide crosslinked tetrapeptide (A2pm->D-ala) & tetrapeptide corsslinked tetrapeptide (A2pm->D-ala)) (middle of chain) + H2O <=> three disacharide linked murein units (tetrapeptide crosslinked tetrapeptide (A2pm->D-ala), one uncrosslinked tetrapaptide) (middle of chain)  (cytosol)
   Genes: QVJ81128.1 or QVJ80189.1

151. 6-methyl-3-oxo-heptanoyl-ACP:NADP+ oxidoreductase, EC 1.1.1.0
   6-methyl-3-oxo-heptanoyl-ACP + NADPH + H+ <=> 6-methyl-3-hydroxy-heptanoyl-ACP + NADP  (cytosol)
   Genes: QVJ81875.1

152. Undecaprenyl-diphospho-N-acetylmuramoyl-(N-acetylglucosamine)-, EC 6.3.1.2
   ATP + NH3 + Undecaprenyl-diphospho-N-acetylmuramoyl--N-acetylglucosamine-L-ala-D-glu-meso-2-6-diaminopimeloyl-D-ala-D-ala => Undecaprenyl-diphospho-N-acetylmuramoyl-(N-acetylglucosamine)-L-alanyl-D-glutaminyl-meso-2,6-diaminopimeloyl-D-alanyl-D-alanine + ADP + Phosphate + H+  (cytosol)
   Genes: QVJ82288.1

153. 3-hydroxyacyl-[acyl-carrier-protein] dehydratase (n-C14:1), EC 4.2.1.61
   (R)-3-hydroxy-cis-myristol-7-eoyl-[acyl-carrier protein] <=> trans-3-cis-7-myristoleoyl-[acyl-carrier protein] + H2O  (cytosol)
   Genes: QVJ82182.1

154. 8-methyl-3-oxo-decanoyl-ACP:NADP+ oxidoreductase, EC 1.1.1.0
   8-methyl-3-oxo-decanoyl-ACP + NADPH + H+ <=> 8-methyl-3-hydroxy-decanoyl-ACP + NADP  (cytosol)
   Genes: QVJ81875.1

155. 4-methyl-3-oxo-hexanoyl-ACP:NADP+ oxidoreductase, EC 1.1.1.0
   4-methyl-3-oxo-hexanoyl-ACP + NADPH + H+ <=> NADP + 4-methyl-3-hydroxy-hexanoyl-ACP  (cytosol)
   Genes: QVJ81875.1

156. 4-methyl-3-hydroxy-hexanoyl-ACP hydro-lyase, EC 4.2.1.0
   4-methyl-3-hydroxy-hexanoyl-ACP <=> 4-methyl-trans-hex-2-enoyl-ACP + H2O  (cytosol)
   Genes: QVJ82182.1

157. myristoyl-lipoteichoic acid synthesis (n=24), linked, N-acetylglucosamine substituted, EC 2.7.8.-
   Myristoyllipoteichoic acid (n=24), linked, unsubstituted + 24 UDP-N-acetylglucosamine <=> Myristoyllipoteichoic acid (n=24), linked, N-acetyl-D-glucosamine + 24 UDP  (cytosol)
   Genes: QVJ80419.1

158. protein-dithiol:NADP+ oxidoreductase, EC 1.8.1.8
   Protein dithiol + NADP <=> Protein disulfide + NADPH + H+  (cytosol)
   Genes: QVJ80701.1

159. 4-amino-2-methyl-5-phosphomethylpyrimidine synthetase
   H2O + NAD + AIR <=> NADH + 2 Formate + 4 H+ + 4-Amino-5-phosphomethyl-2-methylpyrimidine  (cytosol)
   Genes: QVJ81619.1

160. isoheptadecanoyl-phosphatidate cytidylyltransferase, EC 2.7.7.41
   1,2-diisoheptadecanoyl-sn-glycerol 3-phosphate + CTP => PPi + H+ + CDP-1,2-diisoheptadecanoylglycerol  (cytosol)
   Genes: QVJ81927.1

161. 10-methyl-3-oxo-dodecanoyl-ACP:NADP+ oxidoreductase, EC 1.1.1.0
   10-methyl-3-oxo-dodecanoyl-ACP + NADPH + H+ <=> NADP + 10-methyl-3-hydroxy-dodecanoyl-ACP  (cytosol)
   Genes: QVJ81875.1

162. 10-methyl-3-hydroxy-dodecanoyl-ACP hydro-lyase, EC 4.2.1.0
   10-methyl-3-hydroxy-dodecanoyl-ACP <=> 10-methyl-trans-dodec-2-enoyl-ACP + H2O  (cytosol)
   Genes: QVJ82182.1

163. 12-methyl-3-oxo-tridecanoyl-ACP:NADP+ oxidoreductase, EC 1.1.1.0
   12-methyl-3-oxo-tridecanoyl-ACP + NADPH + H+ <=> 12-methyl-3-hydroxy-tridecanoyl-ACP + NADP  (cytosol)
   Genes: QVJ81875.1

164. isotetradecanoyl-lipoteichoic acid synthesis (n=24), linked, N-acetylglucosamine substituted, EC 2.7.8.-
   Isotetradecanoyllipoteichoic acid (n=24), linked, unsubstituted + 24 UDP-N-acetylglucosamine <=> Isotetradecanoyllipoteichoic acid (n=24), linked, N-acetyl-D-glucosamine + 24 UDP  (cytosol)
   Genes: QVJ80419.1

165. fatty-acid--CoA ligase (octadecenoate)
   octadecenoate + ATP + CoA => Octadecenoyl-CoA + PPi + AMP  (cytosol)
   Genes: QVJ80807.1 or QVJ82195.1 or QVJ79777.1 or QVJ80806.1

166. Nucleoside triphosphate pyrophosphorylase (dttp), EC 3.6.1.-
   H2O + TTP => PPi + 2 H+ + dTMP  (cytosol)
   Genes: QVJ80703.1

167. (S)-2-Aceto-2-hydroxybutanoate pyruvate-lyase (carboxylating), EC 2.2.1.6
   2-Oxobutyrate + 2-Hydroxyethyl-ThPP <=> TPP + 2-Aceto-2-hydroxybutanoate  (cytosol)
   Genes: QVJ81061.1 and QVJ82168.1

168. 4-(phosphonooxy)threonine:NAD oxidoreductase, EC 1.1.1.262
   NAD + 4-(Phosphonooxy)-threonine => 3-Amino-2-oxopropyl phosphate + NADH + CO2  (cytosol)
   Genes: QVJ82313.1

169. rxn42230_c0, EC 2.5.1.17
   Reduced-Flavoproteins + 2 Cbi(II) + 2 ATP <=> Oxidized-Flavoproteins + 3 H+ + 2 Triphosphate + 2 Adenosyl cobinamide  (cytosol)
   Genes: QVJ80035.1

170. adenylate kinase (Inorganic triphosphate)
   AMP + Triphosphate <=> ADP + PPi  (cytosol)
   Genes: QVJ82037.1

171. rxn04132
   5-Hydroxyisourate + H2O => CO2 + H+ + (R)-Allantoin  (cytosol)

172. rxn04133
   H2O + 5-Hydroxyisourate => Allantoin + CO2 + H+  (cytosol)

173. RXN-13329
   NH3 + Glyoxalate => H2O + Iminoglycine  (cytosol)

174. rxn12008, EC 2.5.1.-
   all-trans-Heptaprenyl diphosphate + Isopentenyldiphosphate => PPi + H+ + Farnesylfarnesylgeraniol  (cytosol)

175. LPS heptose kinase I (LPS core synthesis)
   heptosyl-heptosyl-kdo2-lipidA + ATP => phospho-heptosyl-heptosyl-kdo2-lipidA + ADP + 4 H+  (cytosol)

176. heptosyltransferase III (LPS core synthesis)
   ADP-L-glycero-D-manno-heptose + phospho-heptosyl-heptosyl-kdo2-lipidA => ADP + heptosyl-phospho-heptosyl-heptosyl-kdo2-lipidA  (cytosol)

177. LPS heptose kinase II (LPS core synthesis)
   heptosyl-phospho-heptosyl-heptosyl-kdo2-lipidA + ATP => phospho-heptosyl-phospho-heptosyl-heptosyl-kdo2-lipidA + ADP + H+  (cytosol)

178. 3-deoxy-D-manno-octulosonic acid transferase III (LPS core biosynthesis)
   CMP-KDO + phospho-heptosyl-phospho-heptosyl-heptosyl-kdo2-lipidA => CMP + H+ + kdo-phospho-heptosyl-phospho-heptosyl-heptosyl-kdo2-lipidA  (cytosol)

179. rhamnosyltransferase I (LPS core biosynthesis)
   kdo-phospho-heptosyl-phospho-heptosyl-heptosyl-kdo2-lipidA + 4 H+ + dTDP-rhamnose => inner core oligosaccharide lipid A + dTDP  (cytosol)

180. glucosyltransferase I (LPS core synthesis)
   UDP-glucose + inner core oligosaccharide lipid A => UDP + 4 H+ + glucosyl-inner core oligosaccharide lipid A  (cytosol)

181. galactosyltransferase I (LPS core synthesis)
   glucosyl-inner core oligosaccharide lipid A + UDP-glucose => galactosyl-glucosyl-inner core oligosaccharide lipid A + UDP  (cytosol)

182. glucosyltransferase II (LPS core synthesis)
   UDP-glucose + galactosyl-glucosyl-inner core oligosaccharide lipid A => UDP + glucosyl-galactosyl-glucosyl-inner core oligosaccharide lipid A  (cytosol)

183. glucosyltransferase III (LPS core synthesis)
   glucosyl-galactosyl-glucosyl-inner core oligosaccharide lipid A + UDP-glucose => UDP + glucosyl-glucosyl-galactosyl-glucosyl-inner core oligosaccharide lipid A  (cytosol)

184. heptosyltransferase IV (LPS core synthesis)
   glucosyl-glucosyl-galactosyl-glucosyl-inner core oligosaccharide lipid A + ADP-L-glycero-D-manno-heptose => ADP + core oligosaccharide lipid A  (cytosol)

185. fumarate reductase, EC 1.3.99.1
   Fumarate + 2-Demethylmenaquinol 8 => Succinate + 2-Demethylmenaquinone 8  (cytosol)

186. diacylglycerol kinase (n-C18:0), EC 2.7.1.107
   1,2-Diacyl-sn-glycerol dioctadecanoyl + ATP => ADP + 1,2-dioctadecanoyl-sn-glycerol 3-phosphate  (cytosol)

187. CDP-diacylglycerol synthetase (n-C18:0), EC 2.7.7.41
   1,2-dioctadecanoyl-sn-glycerol 3-phosphate + CTP => CDP-1,2-dioctadecanoylglycerol + PPi + H+  (cytosol)
   Genes: QVJ81927.1

188. Adenosine 3',5'-bisphosphate 3'-phosphohydrolase, EC 3.1.3.7
   H2O + Adenosine 3-5-bisphosphate => Phosphate + AMP  (cytosol)

189. riboflavin synthase alpha chain
   5-Amino-6--5-phosphoribitylaminouracil + 4--1-D-Ribitylamino-5-aminouracil => Phosphate + 2 6-7-Dimethyl-8--1-D-ribityllumazine  (cytosol)

190. uridine phosphorylase
   Phosphate + Deoxyuridine => Uracil + Ribose 1-phosphate  (cytosol)

191. 4-amino-2-methyl-5-phosphomethylpyrimidine synthetase
   H2O + AIR => 2 Formate + 4 H+ + 4-Amino-5-phosphomethyl-2-methylpyrimidine  (cytosol)

192. RXN-7678
   Chlorophyll b + NADP => 7(1)-Hydroxychlorophyll a + NADPH + O2  (cytosol)

193. UTP:pyruvate 2-O-phosphotransferase, EC 2.7.1.40
   UTP + Pyruvate => UDP + Phosphoenolpyruvate + H+  (cytosol)
   Genes: QVJ81377.1

194. pyruvate ferredoxin oxidoreductase, EC 1.2.7.1
   Reducedferredoxin + CO2 + Acetyl-CoA + H+ <=> Oxidizedferredoxin + CoA + Pyruvate  (cytosol)
   Genes: QVJ80875.1

195. CTP:pyruvate 2-O-phosphotransferase, EC 2.7.1.40
   Pyruvate + CTP => Phosphoenolpyruvate + H+ + CDP  (cytosol)
   Genes: QVJ81377.1

196. 2-Acetolactate pyruvate-lyase (carboxylating), EC 2.2.1.6
   Pyruvate + 2-Hydroxyethyl-ThPP => TPP + ALCTT  (cytosol)

197. 2-Acetolactate methylmutase, EC 5.4.99.3
   ALCTT => 2-Oxo-3-hydroxyisovalerate  (cytosol)

198. 3-(indol-3-yl)pyruvate:ferredoxin oxidoreductase (decarboxylating,CoA-indole-acetylating), EC 1.2.7.8
   Indolepyruvate + CoA + Oxidizedferredoxin <=> S-2-(Indol-3-yl)acetyl-CoA + CO2 + Reducedferredoxin  (cytosol)
   Genes: QVJ81098.1 or QVJ81099.1